Cardiolipin Biosynthesis CL(10:0/20:0/20:0/i-24:0) (SMP0178980)

Organism: Homo sapiens
Category: Metabolite Pathway / Metabolic

Description:
Cardiolipin (CL) is an important component of the inner mitochondrial membrane where it constitutes about 20% of the total lipid composition. It is essential for the optimal function of numerous enzymes that are involved in mitochondrial energy metabolism (Wikipedia). Cardiolipin biosynthesis occurs mainly in the mitochondria, but there also exists an alternative synthesis route for CDP-diacylglycerol that takes place in the endoplasmic reticulum. This second route may supplement this pathway. All membrane-localized enzymes are coloured dark green in the image. First, dihydroxyacetone phosphate (or glycerone phosphate) from glycolysis is used by the cytosolic enzyme glycerol-3-phosphate dehydrogenase [NAD(+)] to synthesize sn-glycerol 3-phosphate. Second, the mitochondrial outer membrane enzyme glycerol-3-phosphate acyltransferase esterifies an acyl-group to the sn-1 position of sn-glycerol 3-phosphate to form 1-acyl-sn-glycerol 3-phosphate (lysophosphatidic acid or LPA). Third, the enzyme 1-acyl-sn-glycerol-3-phosphate acyltransferase converts LPA into phosphatidic acid (PA or 1,2-diacyl-sn-glycerol 3-phosphate) by esterifying an acyl-group to the sn-2 position of the glycerol backbone. PA is then transferred to the inner mitochondrial membrane to continue cardiolipin synthesis. Fourth, magnesium-dependent phosphatidate cytidylyltransferase catalyzes the conversion of PA into CDP-diacylglycerol. Fifth, CDP-diacylglycerol--glycerol-3-phosphate 3-phosphatidyltransferase synthesizes phosphatidylglycerophosphate (PGP). Sixth, phosphatidylglycerophosphatase and protein-tyrosine phosphatase dephosphorylates PGP to form phosphatidylglycerol (PG). Last, cardiolipin synthase catalyzes the synthesis of cardiolipin by transferring a phosphatidyl group from a second CDP-diacylglycerol to PG. It requires a divalent metal cation cofactor.

Reactions among these elements:
1. Dihydroxyacetone phosphate + NADH => Glycerol 3-phosphate + NAD; enzyme: Glycerol-3-phosphate dehydrogenase [NAD(+)], cytoplasmic (GPD1)
2. Decanoyl-CoA + Glycerol 3-phosphate => Coenzyme A + LysoPA(10:0/0:0); enzyme: Glycerol-3-phosphate acyltransferase (GPAM), glycerol-3-phosphate acyltransferase
3. LysoPA(10:0/0:0) + Eicosanoyl-CoA => Coenzyme A + PA(10:0/20:0); enzyme: 1-Acyl-sn-glycerol-3-phosphate acyltransferase epsilon

Proteins:
Glycerol-3-phosphate dehydrogenase [NAD(+)], cytoplasmic (GPD1, P21695); 1-Acyl-sn-glycerol-3-phosphate acyltransferase epsilon (AGPAT5, Q9NUQ2); Phosphatidate cytidylyltransferase 2 (CDS2, O95674); CDP-diacylglycerol--glycerol-3-phosphate 3-phosphatidyltransferase, mitochondrial (PGS1, Q32NB8); Phosphatidylglycerophosphatase and protein-tyrosine phosphatase 1 (PTPMT1, Q8WUK0); Glycerol-3-phosphate acyltransferase

Genes in the diagram:
GPAM

Metabolites:
CDP-DG(10:0/20:0); Coenzyme A; Cytidine monophosphate; Cytidine triphosphate; Decanoyl-CoA; Dihydroxyacetone phosphate; Eicosanoyl-CoA; Glycerol 3-phosphate; Hydrogen Ion; LysoPA(10:0/0:0); NAD; NADH; PA(10:0/20:0); PG(16:0/16:0); PGP(10:0/20:0); Phosphate; Pyrophosphate; Water

References:
PMID 16678169, PMID 21173190, PMID 22409430, PMID 18238778, PMID 16460752, PMID 24549054, PMID 7772607, PMID 14702039, PMID 17974005